iSFxv_1172 (pascalaldo/bigg_models_data), a genome-scale metabolic model of an organism or community that the file does not name: subsystems with one or two reactions

Alternate Carbon metabolism
- 2,4-Dihydroxyhept-2-enedioate => Pyruvate + Succinic semialdehyde in the cytosol. 2,4-dihydroxyhept-2-ene-1,7-dioic acid aldolase (EC 4.1.2, 4.1.2.52), encoded by SFxv_4773 and SFxv_2569.

Transport Outer Membrane
- H+ [periplasm] + Salmochelin-S4-Fe-III [extracellular space] => H+ [cytosol] + Salmochelin-S4-Fe-III [periplasm]. Salmochelin S4 Fe III transport via ton system extracellular, encoded by SFxv_0549 and SFxv_1428 and SFxv_3347 and SFxv_3348.

Histidine metabolism
- Urocanate + H2O => 4-Imidazolone-5-propanoate in the cytosol. urocanate hydratase, no gene assigned. Closed in the default model.

Translation
- 2 H+ + Uracil + alpha-D-Ribose 5-phosphate => H2O + Pseudouridine 5-phosphate in the cytosol. Pseudouridylate synthase, encoded by SFxv_2911.

Tyrosine metabolism
- H2O + 2-Oxohept-3-ene-1,7-dioate => 2,4-Dihydroxyhept-2-enedioate in the cytosol. 2-oxo-hept-3-ene-1,7-dioate hydratase (EC 4.2.1.-), encoded by SFxv_4774.

Tryptophan metabolism
- 2-Oxoglutarate + L-Tryptophan <=> Indolepyruvate + L-Glutamate in the cytosol. tryptophan transaminase (EC 2.6.1.27), encoded by SFxv_4527.

Lysine Metabolism
- 2 H2O + NAD+ + Piperideine => 5-Aminopentanoate + NADH + H+ in the cytosol. Piperideine dehydrogenase (EC 1.5.1), encoded by SFxv_3472.
- CoA + Glutarate + ATP => Phosphate + ADP + Glutaryl-CoA in the cytosol. glutaryl-CoA synthetase (EC 6.2.1.6), encoded by SFxv_0626.

Benzoate degradation
- 3-Oxoadipyl-CoA + CoA => Succinyl-CoA + Acetyl-CoA in the cytosol. 3-oxoadipyl-CoA thiolase (EC 2.3.1.16, 2.3.1.174), encoded by SFxv_3128.

purine metabolism
- dAMP + ATP <=> ADP + dADP in the cytosol. adenylate kinase, encoded by SFxv_0464.

penicillin breakdown
- Penicillin G [extracellular space] <=> Penicillin G [periplasm]. Penicillin transport via outer membrane porin, encoded by SFxv_0306 or SFxv_1001 or SFxv_2039 or SFxv_2535.
- 6 Aminopenicillanic acid [extracellular space] <=> 6 Aminopenicillanic acid [periplasm]. 6 aminopenicillanic acid transport via outer membrane porin, encoded by SFxv_0306 or SFxv_1001 or SFxv_2039 or SFxv_2535.

Lipopolysaccharide Biosynthesis Recycling
- periplasmic lipid A binding protein + 1' Phosphoethanolamin lipidIVa => 1' Phosphoethanolamin lipidIVa in the periplasm. phosphoethanolamine lipid IVa transport via vector periplasm to extracellular, encoded by (SFxv_3554 and SFxv_4611 and SFxv_4609) or (SFxv_3554 and SFxv_4611 and SFxv_4609 and SFxv_3552).
- 1' Phosphoethanolamin lipidIVa [periplasm] => periplasmic lipid A binding protein [periplasm] + 1' Phosphoethanolamin lipidIVa [extracellular space]. phosphoethanolamine lipid IVa transport via vector periplasm to extracellular, encoded by SFxv_0053 and SFxv_0707.